One subsystem of 2026093.4 (emmamglass/bacterialvaginosis_interactions), a genome-scale metabolic model of Bifidobacteriaceae bacterium NR016: 3 reactions and 3 genes.
The model file names no subsystems; reactions are grouped by the subsystem or pathway that their identifiers have in BiGG, VMH, KEGG or MetaCyc, so a group may be only a fragment of its pathway.
The model names genes by KEGG entries, such as gva:HMPREF0424_1177. These are probably homologs, not this organism's own genes.

reaction | equation | compartment | EC | gene rule | PMID
Dtdp-Glucose 4,6-Dehydratase | dTDPglucose -> dTDP-4-oxo-6-deoxy-D-glucose + H2O | cytosol | 4.2.1.46 | gva:HMPREF0424_1177 | -
1D-myo-inositol-3-phosphate lyase (isomerizing) | 6-O-phosphonato-alpha-D-glucopyranose -> Inositol 3-phosphate | cytosol | 5.5.1.4 | gva:HMPREF0424_1276 | -
Myo-Inositol-1(Or 4)-Monophosphatase | Inositol 3-phosphate + H2O -> Phosphate + L-Inositol | cytosol | 3.1.3.25 | gva:HMPREF0424_0896 | -

Genes: gva:HMPREF0424_0896, gva:HMPREF0424_1177, gva:HMPREF0424_1276

Subsystem: Streptomycin biosynthesis